Biosynthesis of cofactors - Klebsiella oxytoca CAV1374 (part 1 of 2)
KEGG pathway koc01240
Organism: Klebsiella oxytoca CAV1374 (Prokaryotes > Bacteria > Enterobacteria > Klebsiella)
The steps and any description are KEGG's general ones. This genome's genes are matched to them by orthology.
Class: Pathway map

## Heme biosynthesis, plants and bacteria, glutamate => heme (module M00121, complete in this genome)
1. L-Glutamate => L-Glutamyl-tRNA(Glu). tRNA(Glu) + L-Glutamate + ATP <=> L-Glutamyl-tRNA(Glu) + Diphosphate + AMP (R05578, EC 6.1.1.17). Catalysed by glutamyl-tRNA synthetase: gltX (AB185_15325).
2. L-Glutamyl-tRNA(Glu) => (S)-4-Amino-5-oxopentanoate. L-Glutamyl-tRNA(Glu) + NADPH + H+ <=> (S)-4-Amino-5-oxopentanoate + tRNA(Glu) + NADP+ (R04109, EC 1.2.1.70). Catalysed by glutamyl-tRNA reductase: hemA (AB185_18660).
3. (S)-4-Amino-5-oxopentanoate => 5-Aminolevulinate. 5-Aminolevulinate <=> (S)-4-Amino-5-oxopentanoate (R02272, EC 5.4.3.8). Catalysed by glutamate-1-semialdehyde 2,1-aminomutase: AB185_31075.
4. 5-Aminolevulinate => Porphobilinogen. 2 5-Aminolevulinate <=> Porphobilinogen + 2 H2O (R00036, EC 4.2.1.24). Catalysed by porphobilinogen synthase: AB185_29960.
5. Porphobilinogen => Hydroxymethylbilane. 4 Porphobilinogen + H2O <=> Hydroxymethylbilane + 4 Ammonia (R00084, EC 2.5.1.61). Catalysed by hydroxymethylbilane synthase: hemC (AB185_06125).
6. Hydroxymethylbilane => Uroporphyrinogen III. Hydroxymethylbilane <=> Uroporphyrinogen III + H2O (R03165, EC 4.2.1.75). Catalysed by uroporphyrinogen-III synthase: hemD (AB185_06130).
7. Uroporphyrinogen III => Coproporphyrinogen III. Uroporphyrinogen III <=> Coproporphyrinogen III + 4 CO2 (R03197, EC 4.1.1.37). Catalysed by uroporphyrinogen decarboxylase: hemE (AB185_05720).
8. Coproporphyrinogen III => Protoporphyrinogen IX. Coproporphyrinogen III + Oxygen <=> Protoporphyrinogen IX + 2 CO2 + 2 H2O (R03220, EC 1.3.3.3). Catalysed by coproporphyrinogen III oxidase: AB185_15155. Alternatively: Coproporphyrinogen III + 2 S-Adenosyl-L-methionine <=> Protoporphyrinogen IX + 2 CO2 + 2 L-Methionine + 2 5'-Deoxyadenosine (R06895, EC 1.3.98.3). Catalysed by oxygen-independent coproporphyrinogen III oxidase: AB185_06950.
9. Protoporphyrinogen IX => Protoporphyrin. Protoporphyrinogen IX + 3 Quinone <=> Protoporphyrin + 3 Hydroquinone (R09489, EC 1.3.5.3). Catalysed by menaquinone-dependent protoporphyrinogen oxidase: hemG (AB185_05890).
10. Protoporphyrin => Heme. Protoporphyrin + Fe2+ <=> Heme + 2 H+ (R00310, EC 4.98.1.1). Catalysed by protoporphyrin/coproporphyrin ferrochelatase: AB185_29220.

## Cobalamin biosynthesis, cobyrinate a,c-diamide => cobalamin (module M00122, complete in this genome)
1. Cob(II)yrinate a,c diamide => Adenosyl cobyrinate a,c diamide. 2 ATP + 2 Cob(II)yrinate a,c diamide + [Reduced NADPH---hemoprotein reductase] <=> 2 Triphosphate + 2 Adenosyl cobyrinate a,c diamide + [Oxidized NADPH---hemoprotein reductase] (R12184, EC 2.5.1.17). Catalysed by cob(I)alamin adenosyltransferase: AB185_23815, AB185_27525.
2. Adenosyl cobyrinate a,c diamide => Adenosyl cobyrinate hexaamide. Adenosyl cobyrinate a,c diamide + 4 L-Glutamine + 4 ATP + 4 H2O <=> Adenosyl cobyrinate hexaamide + 4 L-Glutamate + 4 Orthophosphate + 4 ADP (R05225, EC 6.3.5.10). Catalysed by adenosylcobyric acid synthase: AB185_12600.
3. Adenosyl cobyrinate hexaamide => Adenosyl cobinamide. ATP + Adenosyl cobyrinate hexaamide + (R)-1-Aminopropan-2-ol <=> ADP + Orthophosphate + Adenosyl cobinamide (R07302, EC 6.3.1.10). Catalysed by adenosylcobinamide-phosphate synthase: AB185_12525.
4. Adenosyl cobinamide => Adenosyl cobinamide phosphate. Adenosyl cobinamide + ATP <=> Adenosyl cobinamide phosphate + ADP (R05221, EC 2.7.1.156). Catalysed by adenosylcobinamide kinase / adenosylcobinamide-phosphate guanylyltransferase: cobU (AB185_12605). Alternatively: Adenosyl cobinamide + GTP <=> Adenosyl cobinamide phosphate + GDP (R06558, EC 2.7.1.156). Catalysed by adenosylcobinamide kinase / adenosylcobinamide-phosphate guanylyltransferase: cobU.
Alternative to steps 3-4: Adenosyl cobyrinate hexaamide => Adenosyl cobinamide phosphate. Adenosyl cobyrinate hexaamide + D-1-Aminopropan-2-ol O-phosphate + ATP <=> Adenosyl cobinamide phosphate + ADP + Orthophosphate (R06529, EC 6.3.1.10). Catalysed by adenosylcobinamide-phosphate synthase: AB185_12525.
5. Adenosyl cobinamide phosphate => Adenosine-GDP-cobinamide. Adenosyl cobinamide phosphate + GTP <=> Adenosine-GDP-cobinamide + Diphosphate (R05222, EC 2.7.7.62). Catalysed by adenosylcobinamide kinase / adenosylcobinamide-phosphate guanylyltransferase: cobU.
6. New starting compound: Dimethylbenzimidazole => N1-(5-Phospho-alpha-D-ribosyl)-5,6-dimethylbenzimidazole. Nicotinate D-ribonucleotide + Dimethylbenzimidazole <=> Nicotinate + N1-(5-Phospho-alpha-D-ribosyl)-5,6-dimethylbenzimidazole + H+ (R04148, EC 2.4.2.21). Catalysed by nicotinate-nucleotide--dimethylbenzimidazole phosphoribosyltransferase: cobT (AB185_12610).
7. N1-(5-Phospho-alpha-D-ribosyl)-5,6-dimethylbenzimidazole => alpha-Ribazole. N1-(5-Phospho-alpha-D-ribosyl)-5,6-dimethylbenzimidazole + H2O <=> alpha-Ribazole + Orthophosphate (R04594, EC 3.1.3.73). Catalysed by alpha-ribazole phosphatase: AB185_27935.
8. Adenosine-GDP-cobinamide + alpha-Ribazole => Cobamide coenzyme. Cobamide coenzyme + GMP <=> Adenosine-GDP-cobinamide + alpha-Ribazole (R05223, EC 2.7.8.26). Catalysed by adenosylcobinamide-GDP ribazoletransferase: cobS (AB185_17090).

## Pimeloyl-ACP biosynthesis, BioC-BioH pathway, malonyl-ACP => pimeloyl-ACP (module M00572, complete in this genome)
1. Malonyl-[acyl-carrier protein] => Malonyl-[acp] methyl ester. S-Adenosyl-L-methionine + Malonyl-[acyl-carrier protein] <=> S-Adenosyl-L-homocysteine + Malonyl-[acp] methyl ester (R09543, EC 2.1.1.197). Catalysed by malonyl-CoA O-methyltransferase: AB185_27215.
2. Malonyl-[acp] methyl ester => 3-Ketoglutaryl-[acp] methyl ester. Malonyl-[acp] methyl ester + Malonyl-[acyl-carrier protein] <=> 3-Ketoglutaryl-[acp] methyl ester + CO2 + Acyl-carrier protein (R10115, EC 2.3.1.179, 2.3.1.41). Catalysed by 3-oxoacyl-[acyl-carrier-protein] synthase I: AB185_15510; 3-oxoacyl-[acyl-carrier-protein] synthase II: AB185_05655, AB185_13025, AB185_24825.
3. 3-Ketoglutaryl-[acp] methyl ester => 3-Hydroxyglutaryl-[acp] methyl ester. 3-Ketoglutaryl-[acp] methyl ester + NADPH + H+ <=> 3-Hydroxyglutaryl-[acp] methyl ester + NADP+ (R10116, EC 1.1.1.100). Catalysed by 3-oxoacyl-[acyl-carrier protein] reductase: AB185_05640, AB185_11890, AB185_13040, AB185_20925, fabG (AB185_24835), AB185_25685.
4. 3-Hydroxyglutaryl-[acp] methyl ester => Enoylglutaryl-[acp] methyl ester. 3-Hydroxyglutaryl-[acp] methyl ester <=> Enoylglutaryl-[acp] methyl ester + H2O (R10117, EC 4.2.1.59). Catalysed by 3-hydroxyacyl-[acyl-carrier-protein] dehydratase: AB185_30945.
5. Enoylglutaryl-[acp] methyl ester => Glutaryl-[acp] methyl ester. Enoylglutaryl-[acp] methyl ester + NADPH + H+ <=> Glutaryl-[acp] methyl ester + NADP+ (R10118, EC 1.3.1.10). Catalysed by enoyl-[acyl-carrier protein] reductase I: AB185_23720.
6. Glutaryl-[acp] methyl ester => 3-Ketopimeloyl-[acp] methyl ester. Glutaryl-[acp] methyl ester + Malonyl-[acyl-carrier protein] <=> 3-Ketopimeloyl-[acp] methyl ester + CO2 + Acyl-carrier protein (R10119, EC 2.3.1.179, 2.3.1.41). Catalysed by 3-oxoacyl-[acyl-carrier-protein] synthase I: AB185_15510; 3-oxoacyl-[acyl-carrier-protein] synthase II: AB185_05655, AB185_13025, AB185_24825.
7. 3-Ketopimeloyl-[acp] methyl ester => 3-Hydroxypimeloyl-[acp] methyl ester. 3-Ketopimeloyl-[acp] methyl ester + NADPH + H+ <=> 3-Hydroxypimeloyl-[acp] methyl ester + NADP+ (R10120, EC 1.1.1.100). Catalysed by 3-oxoacyl-[acyl-carrier protein] reductase: AB185_05640, AB185_11890, AB185_13040, AB185_20925, fabG, AB185_25685.
8. 3-Hydroxypimeloyl-[acp] methyl ester => Enoylpimeloyl-[acp] methyl ester. 3-Hydroxypimeloyl-[acp] methyl ester <=> Enoylpimeloyl-[acp] methyl ester + H2O (R10121, EC 4.2.1.59). Catalysed by 3-hydroxyacyl-[acyl-carrier-protein] dehydratase: AB185_30945.
9. Enoylpimeloyl-[acp] methyl ester => Pimeloyl-[acyl-carrier protein] methyl ester. Enoylpimeloyl-[acp] methyl ester + NADPH + H+ <=> Pimeloyl-[acyl-carrier protein] methyl ester + NADP+ (R10122, EC 1.3.1.10). Catalysed by enoyl-[acyl-carrier protein] reductase I: AB185_23720.
10. Pimeloyl-[acyl-carrier protein] methyl ester => Pimeloyl-[acyl-carrier protein]. Pimeloyl-[acyl-carrier protein] methyl ester + H2O <=> Pimeloyl-[acyl-carrier protein] + Methanol (R09725, EC 3.1.1.85). Catalysed by pimeloyl-[acyl-carrier protein] methyl ester esterase: AB185_08635.

## Riboflavin biosynthesis, plants and bacteria, GTP => riboflavin/FMN/FAD (module M00125, complete in this genome)
1. GTP => 2,5-Diamino-6-(5-phospho-D-ribosylamino)pyrimidin-4(3H)-one. GTP + 4 H2O <=> Formate + 2,5-Diamino-6-(5-phospho-D-ribosylamino)pyrimidin-4(3H)-one + 2 Orthophosphate (R00425, EC 3.5.4.25). Catalysed by GTP cyclohydrolase II: ribA (AB185_23775).
2. 2,5-Diamino-6-(5-phospho-D-ribosylamino)pyrimidin-4(3H)-one => 5-Amino-6-(5'-phosphoribosylamino)uracil. 2,5-Diamino-6-(5-phospho-D-ribosylamino)pyrimidin-4(3H)-one + H2O <=> 5-Amino-6-(5'-phosphoribosylamino)uracil + Ammonia (R03459, EC 3.5.4.26). Catalysed by diaminohydroxyphosphoribosylaminopyrimidine deaminase / 5-amino-6-(5-phosphoribosylamino)uracil reductase: ribD (AB185_29700).
3. 5-Amino-6-(5'-phosphoribosylamino)uracil => 5-Amino-6-(5'-phospho-D-ribitylamino)uracil. 5-Amino-6-(5'-phospho-D-ribitylamino)uracil + NADP+ <=> 5-Amino-6-(5'-phosphoribosylamino)uracil + NADPH + H+ (R03458, EC 1.1.1.193). Catalysed by diaminohydroxyphosphoribosylaminopyrimidine deaminase / 5-amino-6-(5-phosphoribosylamino)uracil reductase: ribD.
4. 5-Amino-6-(5'-phospho-D-ribitylamino)uracil => 5-Amino-6-(1-D-ribitylamino)uracil. 5-Amino-6-(5'-phospho-D-ribitylamino)uracil + H2O <=> 5-Amino-6-(1-D-ribitylamino)uracil + Orthophosphate (R07280, EC 3.1.3.104). Catalysed by FMN hydrolase / 5-amino-6-(5-phospho-D-ribitylamino)uracil phosphatase: AB185_26810; FMN hydrolase / 5-amino-6-(5-phospho-D-ribitylamino)uracil phosphatase: AB185_06070.
5. New starting compound: D-Ribulose 5-phosphate => L-3,4-Dihydroxybutan-2-one 4-phosphate. D-Ribulose 5-phosphate <=> L-3,4-Dihydroxybutan-2-one 4-phosphate + Formate (R07281, EC 4.1.99.12). Catalysed by 3,4-dihydroxy 2-butanone 4-phosphate synthase: ribB (AB185_10760).
6. 5-Amino-6-(1-D-ribitylamino)uracil + L-3,4-Dihydroxybutan-2-one 4-phosphate => 6,7-Dimethyl-8-(D-ribityl)lumazine. 5-Amino-6-(1-D-ribitylamino)uracil + L-3,4-Dihydroxybutan-2-one 4-phosphate <=> 6,7-Dimethyl-8-(D-ribityl)lumazine + 2 H2O + Orthophosphate (R04457, EC 2.5.1.78). Catalysed by 6,7-dimethyl-8-ribityllumazine synthase: ribH (AB185_29695).
7. 6,7-Dimethyl-8-(D-ribityl)lumazine => Riboflavin. 2 6,7-Dimethyl-8-(D-ribityl)lumazine <=> Riboflavin + 5-Amino-6-(1-D-ribitylamino)uracil (R00066, EC 2.5.1.9). Catalysed by riboflavin synthase: AB185_19710.
8. Riboflavin => FMN. ATP + Riboflavin <=> ADP + FMN (R00549, EC 2.7.1.26). Catalysed by riboflavin kinase / FMN adenylyltransferase: AB185_31920.
9. FMN => FAD. ATP + FMN <=> Diphosphate + FAD (R00161, EC 2.7.7.2). Catalysed by riboflavin kinase / FMN adenylyltransferase: AB185_31920.

## Menaquinone biosynthesis, chorismate (+ polyprenyl-PP) => menaquinol (module M00116, complete in this genome)
1. Chorismate <=> Isochorismate (R01717, EC 5.4.4.2). Catalysed by menaquinone-specific isochorismate synthase: AB185_15830.
2. Isochorismate => 2-Succinyl-5-enolpyruvyl-6-hydroxy-3-cyclohexene-1-carboxylate. Isochorismate + 2-Oxoglutarate <=> 2-Succinyl-5-enolpyruvyl-6-hydroxy-3-cyclohexene-1-carboxylate + CO2 (R08165, EC 2.2.1.9). Catalysed by 2-succinyl-5-enolpyruvyl-6-hydroxy-3-cyclohexene-1-carboxylate synthase: AB185_15835.
3. 2-Succinyl-5-enolpyruvyl-6-hydroxy-3-cyclohexene-1-carboxylate => (1R,6R)-6-Hydroxy-2-succinylcyclohexa-2,4-diene-1-carboxylate. 2-Succinyl-5-enolpyruvyl-6-hydroxy-3-cyclohexene-1-carboxylate <=> (1R,6R)-6-Hydroxy-2-succinylcyclohexa-2,4-diene-1-carboxylate + Pyruvate (R08166, EC 4.2.99.20). Catalysed by 2-succinyl-6-hydroxy-2,4-cyclohexadiene-1-carboxylate synthase: AB185_15840.
4. (1R,6R)-6-Hydroxy-2-succinylcyclohexa-2,4-diene-1-carboxylate => 2-Succinylbenzoate. 2-Succinylbenzoate + H2O <=> (1R,6R)-6-Hydroxy-2-succinylcyclohexa-2,4-diene-1-carboxylate (R04031, EC 4.2.1.113). Catalysed by o-succinylbenzoate synthase: AB185_15850.
5. 2-Succinylbenzoate => 2-Succinylbenzoyl-CoA. ATP + 2-Succinylbenzoate + CoA <=> AMP + Diphosphate + 2-Succinylbenzoyl-CoA (R04030, EC 6.2.1.26). Catalysed by o-succinylbenzoate---CoA ligase: AB185_15855.
6. 2-Succinylbenzoyl-CoA => 1,4-Dihydroxy-2-naphthoyl-CoA. 2-Succinylbenzoyl-CoA <=> 1,4-Dihydroxy-2-naphthoyl-CoA + H2O (R07263, EC 4.1.3.36). Catalysed by naphthoate synthase: AB185_15845.
7. 1,4-Dihydroxy-2-naphthoyl-CoA => 1,4-Dihydroxy-2-naphthoate. 1,4-Dihydroxy-2-naphthoyl-CoA + H2O <=> 1,4-Dihydroxy-2-naphthoate + CoA (R07262, EC 3.1.2.28). Catalysed by 1,4-dihydroxy-2-naphthoyl-CoA hydrolase: AB185_19035.
8. 1,4-Dihydroxy-2-naphthoate + all-trans-Polyprenyl diphosphate => Demethylmenaquinol. all-trans-Polyprenyl diphosphate + 1,4-Dihydroxy-2-naphthoate <=> Demethylmenaquinol + Diphosphate + CO2 (R10757, EC 2.5.1.74). Catalysed by 1,4-dihydroxy-2-naphthoate polyprenyltransferase: AB185_06535.
9. Demethylmenaquinol => Menaquinol. Demethylmenaquinol + S-Adenosyl-L-methionine <=> Menaquinol + S-Adenosyl-L-homocysteine (R09736, EC 2.1.1.163). Catalysed by demethylmenaquinone methyltransferase / 2-methoxy-6-polyprenyl-1,4-benzoquinol methylase: ubiE (AB185_05970).

## Ubiquinone biosynthesis, prokaryotes, chorismate (+ polyprenyl-PP) => ubiquinol (module M00117, complete in this genome)
1. Chorismate <=> 4-Hydroxybenzoate. 4-Hydroxybenzoate + Pyruvate <=> Chorismate (R01302, EC 4.1.3.40). Catalysed by chorismate lyase: ubiC (AB185_05325).
2. 4-Hydroxybenzoate + all-trans-Polyprenyl diphosphate => 4-Hydroxy-3-polyprenylbenzoate. all-trans-Polyprenyl diphosphate + 4-Hydroxybenzoate <=> 4-Hydroxy-3-polyprenylbenzoate + Diphosphate (R05000, EC 2.5.1.39). Catalysed by 4-hydroxybenzoate polyprenyltransferase: ubiA (AB185_05320).
3. 4-Hydroxy-3-polyprenylbenzoate => 2-Polyprenylphenol. 2-Polyprenylphenol + CO2 <=> 4-Hydroxy-3-polyprenylbenzoate (R04985, EC 4.1.1.98). Catalysed by 4-hydroxy-3-polyprenylbenzoate decarboxylase: AB185_05930; flavin prenyltransferase: AB185_12955, AB185_15570.
4. 2-Polyprenylphenol => 2-Polyprenyl-6-hydroxyphenol. 2-Polyprenylphenol + NADPH + H+ + Oxygen <=> 2-Polyprenyl-6-hydroxyphenol + NADP+ + H2O (R08768, EC 1.14.13.240). Catalysed by 2-polyprenylphenol 6-hydroxylase: AB185_11630.
5. 2-Polyprenyl-6-hydroxyphenol => 2-Polyprenyl-6-methoxyphenol. 2-Polyprenyl-6-hydroxyphenol + S-Adenosyl-L-methionine <=> 2-Polyprenyl-6-methoxyphenol + S-Adenosyl-L-homocysteine (R08769, EC 2.1.1.222). Catalysed by 2-polyprenyl-6-hydroxyphenyl methylase / 3-demethylubiquinone-9 3-methyltransferase: AB185_15970.
6. 2-Polyprenyl-6-methoxyphenol => 2-Methoxy-6-all-trans-polyprenyl-1,4-benzoquinol. 2-Polyprenyl-6-methoxyphenol + Oxygen <=> 2-Methoxy-6-all-trans-polyprenyl-1,4-benzoquinol + H2O (R12658, EC 1.14.13.-). Catalysed by 2-octaprenyl-6-methoxyphenol hydroxylase: AB185_11625.
7. 2-Methoxy-6-all-trans-polyprenyl-1,4-benzoquinol => 5-Methoxy-2-methyl-3-(all-trans-polyprenyl)benzene-1,4-diol. S-Adenosyl-L-methionine + 2-Methoxy-6-all-trans-polyprenyl-1,4-benzoquinol <=> S-Adenosyl-L-homocysteine + 5-Methoxy-2-methyl-3-(all-trans-polyprenyl)benzene-1,4-diol (R09737, EC 2.1.1.201). Catalysed by demethylmenaquinone methyltransferase / 2-methoxy-6-polyprenyl-1,4-benzoquinol methylase: ubiE.
8. 5-Methoxy-2-methyl-3-(all-trans-polyprenyl)benzene-1,4-diol => 3-Demethylubiquinol. 5-Methoxy-2-methyl-3-(all-trans-polyprenyl)benzene-1,4-diol + Reduced acceptor + Oxygen <=> 3-Demethylubiquinol + Acceptor + H2O (R12067, EC 1.14.99.60). Catalysed by 3-demethoxyubiquinol 3-hydroxylase: ubiF (AB185_27850).
9. 3-Demethylubiquinol => Ubiquinol. S-Adenosyl-L-methionine + 3-Demethylubiquinol <=> S-Adenosyl-L-homocysteine + Ubiquinol (R12657, EC 2.1.1.64). Catalysed by 2-polyprenyl-6-hydroxyphenyl methylase / 3-demethylubiquinone-9 3-methyltransferase: AB185_15970.

## Tetrahydrofolate biosynthesis, GTP => THF (module M00126, complete in this genome)
1. GTP => Formamidopyrimidine nucleoside triphosphate. GTP + H2O <=> Formamidopyrimidine nucleoside triphosphate (R00428, EC 3.5.4.16). Catalysed by GTP cyclohydrolase IA: folE (AB185_16235).
2. Formamidopyrimidine nucleoside triphosphate => 2,5-Diaminopyrimidine nucleoside triphosphate. Formamidopyrimidine nucleoside triphosphate + H2O <=> 2,5-Diaminopyrimidine nucleoside triphosphate + Formate (R05046, EC 3.5.4.16). Catalysed by GTP cyclohydrolase IA: folE.
3. 2,5-Diaminopyrimidine nucleoside triphosphate <=> 2,5-Diamino-6-(5'-triphosphoryl-3',4'-trihydroxy-2'-oxopentyl)-amino-4-oxopyrimidine (R05048, EC 3.5.4.16). Catalysed by GTP cyclohydrolase IA: folE.
4. 2,5-Diamino-6-(5'-triphosphoryl-3',4'-trihydroxy-2'-oxopentyl)-amino-4-oxopyrimidine => 7,8-Dihydroneopterin 3'-triphosphate. 7,8-Dihydroneopterin 3'-triphosphate + H2O <=> 2,5-Diamino-6-(5'-triphosphoryl-3',4'-trihydroxy-2'-oxopentyl)-amino-4-oxopyrimidine (R04639, EC 3.5.4.16). Catalysed by GTP cyclohydrolase IA: folE.
5. 7,8-Dihydroneopterin 3'-triphosphate => Dihydroneopterin phosphate. 7,8-Dihydroneopterin 3'-triphosphate + H2O <=> Dihydroneopterin phosphate + Diphosphate (R04638, EC 3.6.1.67). Catalysed by dihydroneopterin triphosphate diphosphatase: nudB (AB185_17925).
6. Dihydroneopterin phosphate => 7,8-Dihydroneopterin. Reaction R04621. No gene is listed for this step.
Alternative to steps 5-6: 7,8-Dihydroneopterin 3'-triphosphate => 7,8-Dihydroneopterin. 7,8-Dihydroneopterin 3'-triphosphate + 3 H2O <=> 7,8-Dihydroneopterin + 3 Orthophosphate (R04620, EC 3.1.3.1). Catalysed by alkaline phosphatase: AB185_29890.
7. 7,8-Dihydroneopterin => 6-(Hydroxymethyl)-7,8-dihydropterin. 7,8-Dihydroneopterin <=> Glycolaldehyde + 6-(Hydroxymethyl)-7,8-dihydropterin (R03504, EC 4.1.2.25). Catalysed by 7,8-dihydroneopterin aldolase/epimerase/oxygenase: folB (AB185_10715).
8. 6-(Hydroxymethyl)-7,8-dihydropterin => 6-Hydroxymethyl-7,8-dihydropterin diphosphate. ATP + 6-(Hydroxymethyl)-7,8-dihydropterin <=> AMP + 6-Hydroxymethyl-7,8-dihydropterin diphosphate (R03503, EC 2.7.6.3). Catalysed by 2-amino-4-hydroxy-6-hydroxymethyldihydropteridine diphosphokinase: AB185_31220.
9. From the product of step 7: 6-(Hydroxymethyl)-7,8-dihydropterin => Dihydropteroate. 6-(Hydroxymethyl)-7,8-dihydropterin + 4-Aminobenzoate <=> Dihydropteroate + H2O (R03066, EC 2.5.1.15). Catalysed by dihydropteroate synthase: folP (AB185_10095).
10. From the product of step 8: 6-Hydroxymethyl-7,8-dihydropterin diphosphate => Dihydropteroate. 6-Hydroxymethyl-7,8-dihydropterin diphosphate + 4-Aminobenzoate <=> Diphosphate + Dihydropteroate (R03067, EC 2.5.1.15). Catalysed by dihydropteroate synthase: folP.
11. Dihydropteroate => Dihydrofolate. ATP + Dihydropteroate + L-Glutamate <=> ADP + Orthophosphate + Dihydrofolate (R02237, EC 6.3.2.12, 6.3.2.17). Catalysed by dihydrofolate synthase / folylpolyglutamate synthase: AB185_15550.
12. Dihydrofolate <=> Tetrahydrofolate. Tetrahydrofolate + NAD+ <=> Dihydrofolate + NADH + H+ (R00936, EC 1.5.1.3). Catalysed by dihydrofolate reductase: folA (AB185_31765). Alternatively: Tetrahydrofolate + NADP+ <=> Dihydrofolate + NADPH + H+ (R00939, EC 1.5.1.3). Catalysed by dihydrofolate reductase: folA.

## Thiamine biosynthesis, prokaryotes, AIR (+ DXP/tyrosine) => TMP/TPP (module M00127, complete in this genome)
1. Sulfur-carrier protein => Adenylyl-[sulfur-carrier protein]. Sulfur-carrier protein + ATP <=> Adenylyl-[sulfur-carrier protein] + Diphosphate (R07459, EC 2.7.7.73). Catalysed by sulfur carrier protein ThiS adenylyltransferase: AB185_05745.
2. Adenylyl-[sulfur-carrier protein] => Thiocarboxy-[sulfur-carrier protein]. [Enzyme]-S-sulfanylcysteine + Adenylyl-[sulfur-carrier protein] + Reduced acceptor <=> AMP + Thiocarboxy-[sulfur-carrier protein] + [Enzyme]-cysteine + Acceptor (R07461, EC 2.8.1.4). Catalysed by tRNA uracil 4-sulfurtransferase: AB185_29655.
3. New starting compound: L-Tyrosine => Iminoglycine. L-Tyrosine + S-Adenosyl-L-methionine + Reduced acceptor <=> Iminoglycine + 4-Cresol + 5'-Deoxyadenosine + L-Methionine + Acceptor (R10246, EC 4.1.99.19). Catalysed by 2-iminoacetate synthase: thiH (AB185_05760).
4. 1-Deoxy-D-xylulose 5-phosphate + Iminoglycine + Thiocarboxy-[sulfur-carrier protein] => 2-[(2R,5Z)-2-Carboxy-4-methylthiazol-5(2H)-ylidene]ethyl phosphate. 1-Deoxy-D-xylulose 5-phosphate + Iminoglycine + Thiocarboxy-[sulfur-carrier protein] <=> 2-[(2R,5Z)-2-Carboxy-4-methylthiazol-5(2H)-ylidene]ethyl phosphate + Sulfur-carrier protein + 2 H2O (R10247, EC 2.8.1.10). Catalysed by thiazole synthase: AB185_05755.
5. 2-[(2R,5Z)-2-Carboxy-4-methylthiazol-5(2H)-ylidene]ethyl phosphate => 2-(2-Carboxy-4-methylthiazol-5-yl)ethyl phosphate. Reaction R09977. No gene is listed for this step.
6. New starting compound: Aminoimidazole ribotide => 4-Amino-2-methyl-5-(phosphooxymethyl)pyrimidine. Aminoimidazole ribotide + S-Adenosyl-L-methionine <=> 4-Amino-2-methyl-5-(phosphooxymethyl)pyrimidine + 5'-Deoxyadenosine + L-Methionine + Formate + CO (R03472, EC 4.1.99.17). Catalysed by phosphomethylpyrimidine synthase: AB185_05735.
7. 4-Amino-2-methyl-5-(phosphooxymethyl)pyrimidine => 4-Amino-5-hydroxymethyl-2-methylpyrimidine diphosphate. ATP + 4-Amino-2-methyl-5-(phosphooxymethyl)pyrimidine <=> ADP + 4-Amino-5-hydroxymethyl-2-methylpyrimidine diphosphate (R04509, EC 2.7.4.7). Catalysed by hydroxymethylpyrimidine/phosphomethylpyrimidine kinase: AB185_16475.
8. 4-Amino-5-hydroxymethyl-2-methylpyrimidine diphosphate + 2-(2-Carboxy-4-methylthiazol-5-yl)ethyl phosphate => Thiamin monophosphate. 4-Amino-5-hydroxymethyl-2-methylpyrimidine diphosphate + 2-(2-Carboxy-4-methylthiazol-5-yl)ethyl phosphate <=> Thiamin monophosphate + Diphosphate + CO2 (R10712, EC 2.5.1.3). Catalysed by thiamine-phosphate pyrophosphorylase: AB185_05740.
9. Thiamin monophosphate => Thiamin diphosphate. ATP + Thiamin monophosphate <=> ADP + Thiamin diphosphate (R00617, EC 2.7.4.16). Catalysed by thiamine-monophosphate kinase: AB185_29685.

## Siroheme biosynthesis, glutamyl-tRNA => siroheme (module M00846, complete in this genome)
1. L-Glutamyl-tRNA(Glu) => (S)-4-Amino-5-oxopentanoate. Reaction R04109 (hemA), as in step 2 of module M00121.
2. (S)-4-Amino-5-oxopentanoate => 5-Aminolevulinate. Reaction R02272 (AB185_31075), as in step 3 of module M00121.
3. 5-Aminolevulinate => Porphobilinogen. Reaction R00036 (AB185_29960), as in step 4 of module M00121.
4. Porphobilinogen => Hydroxymethylbilane. Reaction R00084 (hemC), as in step 5 of module M00121.
5. Hydroxymethylbilane => Uroporphyrinogen III. Reaction R03165 (hemD), as in step 6 of module M00121.
6. Uroporphyrinogen III => Precorrin 2. 2 S-Adenosyl-L-methionine + Uroporphyrinogen III <=> 2 S-Adenosyl-L-homocysteine + Precorrin 2 (R03194, EC 2.1.1.107). Catalysed by uroporphyrin-III C-methyltransferase / precorrin-2 dehydrogenase / sirohydrochlorin ferrochelatase: cysG (AB185_09190), AB185_12870; uroporphyrin-III C-methyltransferase: AB185_06135.
7. Precorrin 2 => Sirohydrochlorin. Precorrin 2 + NAD+ <=> Sirohydrochlorin + NADH + H+ (R03947, EC 1.3.1.76). Catalysed by uroporphyrin-III C-methyltransferase / precorrin-2 dehydrogenase / sirohydrochlorin ferrochelatase: cysG, AB185_12870.
8. Sirohydrochlorin => Siroheme. Siroheme + 2 H+ <=> Fe2+ + Sirohydrochlorin (R02864, EC 4.99.1.4). Catalysed by uroporphyrin-III C-methyltransferase / precorrin-2 dehydrogenase / sirohydrochlorin ferrochelatase: cysG, AB185_12870.

## Ubiquinone biosynthesis, O2-independent, prokaryotes, chorismate (+ polyprenyl-PP) => ubiquinol (module M00989, complete in this genome)
1. Chorismate <=> 4-Hydroxybenzoate. Reaction R01302 (ubiC), as in step 1 of module M00117.
2. 4-Hydroxybenzoate + all-trans-Polyprenyl diphosphate => 4-Hydroxy-3-polyprenylbenzoate. Reaction R05000 (ubiA), as in step 2 of module M00117.
3. 4-Hydroxy-3-polyprenylbenzoate => 2-Polyprenylphenol. Reaction R04985 (AB185_05930, AB185_12955, AB185_15570), as in step 3 of module M00117.
4. 2-Polyprenylphenol => 2-Polyprenyl-6-hydroxyphenol. 2-Polyprenylphenol + Prephenate + Acceptor <=> 2-Polyprenyl-6-hydroxyphenol + Phenylpyruvate + CO2 + Reduced acceptor (R13439, EC 1.97.1.15). Catalysed by 2-(all-trans-polyprenyl)phenol 6-hydroxylase (prephenate) UbiU: AB185_10200; 2-(all-trans-polyprenyl)phenol 6-hydroxylase (prephenate) UbiV: AB185_10195.
5. 2-Polyprenyl-6-hydroxyphenol => 2-Polyprenyl-6-methoxyphenol. Reaction R08769 (AB185_15970), as in step 5 of module M00117.
6. 2-Polyprenyl-6-methoxyphenol => 2-Methoxy-6-all-trans-polyprenyl-1,4-benzoquinol. 2-Polyprenyl-6-methoxyphenol + Prephenate + Acceptor <=> 2-Methoxy-6-all-trans-polyprenyl-1,4-benzoquinol + Phenylpyruvate + CO2 + Reduced acceptor (R13440, EC 1.97.1.15). Catalysed by 2-(all-trans-polyprenyl)phenol 6-hydroxylase (prephenate) UbiU: AB185_10200; 2-(all-trans-polyprenyl)phenol 6-hydroxylase (prephenate) UbiV: AB185_10195.
7. 2-Methoxy-6-all-trans-polyprenyl-1,4-benzoquinol => 5-Methoxy-2-methyl-3-(all-trans-polyprenyl)benzene-1,4-diol. Reaction R09737 (ubiE), as in step 7 of module M00117.
8. 5-Methoxy-2-methyl-3-(all-trans-polyprenyl)benzene-1,4-diol => 3-Demethylubiquinol. 5-Methoxy-2-methyl-3-(all-trans-polyprenyl)benzene-1,4-diol + Prephenate + Acceptor <=> 3-Demethylubiquinol + Phenylpyruvate + CO2 + Reduced acceptor (R13441, EC 1.97.1.15). Catalysed by 2-(all-trans-polyprenyl)phenol 6-hydroxylase (prephenate) UbiU: AB185_10200; 2-(all-trans-polyprenyl)phenol 6-hydroxylase (prephenate) UbiV: AB185_10195.
9. 3-Demethylubiquinol => Ubiquinol. Reaction R12657 (AB185_15970), as in step 9 of module M00117.

## NAD biosynthesis, aspartate => quinolinate => NAD (module M00115, complete in this genome)
1. L-Aspartate => Iminoaspartate. L-Aspartate + Oxygen <=> Iminoaspartate + Hydrogen peroxide (R00481, EC 1.4.3.16). Catalysed by L-aspartate oxidase: AB185_14420. Alternatively: L-Aspartate + NAD+ <=> Iminoaspartate + NADH + H+ (R07410, EC 1.4.1.21). Catalysed by aspartate dehydrogenase: AB185_11485. Alternatively: L-Aspartate + NADP+ <=> Iminoaspartate + NADPH + H+ (R07407, EC 1.4.1.21). Catalysed by aspartate dehydrogenase: AB185_11485.
2. Iminoaspartate => Quinolinate. Quinolinate + 2 H2O + Orthophosphate <=> Iminoaspartate + Glycerone phosphate (R04292, EC 2.5.1.72). Catalysed by quinolinate synthase: AB185_27400.
3. Quinolinate => Nicotinate D-ribonucleotide. Nicotinate D-ribonucleotide + Diphosphate + CO2 <=> Quinolinate + 5-Phospho-alpha-D-ribose 1-diphosphate (R03348, EC 2.4.2.19). Catalysed by nicotinate-nucleotide pyrophosphorylase (carboxylating): AB185_31430.
